One subsystem of lane121s003995_shovill (franciscozorrilla/soil_auxo), a genome-scale metabolic model of an organism or community that the file does not name: 3 reactions and 3 genes.
The model file names no subsystems; reactions are grouped by the subsystem or pathway that their identifiers have in BiGG, VMH, KEGG or MetaCyc, so a group may be only a fragment of its pathway.

1. FMN reductase  NADPH dependent
   FMN C17H19N4O9P + H+ + Nicotinamide adenine dinucleotide phosphate - reduced → Flavin mononucleotide reduced C17H21N4O9P + Nicotinamide adenine dinucleotide phosphate  (cytosol)
   MetaNetX MNXR99608

2. Menauinol oxidase  72 protons
   4 H+ [cytosol] + Menaquinol 7 [cytosol] + 0.5 O2 [cytosol] → H2O [cytosol] + 4 H+ [extracellular space] + Menaquinone 7 [cytosol]
   Genes: contig00030_37 and contig00030_39
   MetaNetX MNXR97038

3. NADH dehydrogenase  Menaquinone 7  no proton
   H+ + Menaquinone 7 + Nicotinamide adenine dinucleotide - reduced → Menaquinol 7 + Nicotinamide adenine dinucleotide  (cytosol)
   Genes: contig00001_492
   Rhea 35559, 35560; MetaNetX MNXR101871

Genes: contig00030_37, contig00030_39, contig00001_492

Subsystem: Membrane bioenergetics